Gut microbiome atlas model msp_0274: Phenylalanine metabolism
Organism: Sellimonas intestinalis == Drancourtella massiliensis (metagenomic species pangenome msp_0274)
8 reactions.
The model file names no subsystems; reactions are grouped by the subsystem or pathway that their identifiers have in BiGG, VMH, KEGG or MetaCyc, so a group may be only a fragment of its pathway.

1. acetaldehyde:NAD+ oxidoreductase (CoA-acetylating) (rxn00171), EC 1.2.1.10
   NAD + CoA + Acetaldehyde => NADH + Acetyl-CoA + H+  (cytosol)

2. L-Phenylalanine:2-oxoglutarate aminotransferase (rxn00493), EC 2.6.1.1, 2.6.1.1, 2.6.1.9, 2.6.1.5, 2.6.1.57, 2.6.1.58, 2.6.1.9
   2-Oxoglutarate + L-Phenylalanine <=> L-Glutamate + Phenylpyruvate  (cytosol)

3. Phenylpyruvate:oxygen oxidoreductase (hydroxylating,decarboxylating) (rxn00999), EC 1.13.11.27
   O2 + Phenylpyruvate => CO2 + 2-Hydroxyphenylacetate  (cytosol)

4. N-Benzoylglycine amidohydrolase (rxn01037), EC 3.5.1.32
   H2O + Hippurate <=> Glycine + Benzoate  (cytosol)

5. S-Adenosyl-L-methionine:caffeoyl-CoA 3-O-methyltransferase (rxn01426), EC 2.1.1.104
   S-Adenosyl-L-methionine + Caffeoyl-CoA => S-Adenosyl-homocysteine + H+ + Feruloyl-CoA  (cytosol)

6. Phenylacetate:CoA ligase (rxn01842), EC 6.2.1.30
   ATP + CoA + PACT => PPi + AMP + Phenylacetyl-CoA  (cytosol)

7. (S)-3-hydroxyacyl-CoA:NAD+ oxidoreductase (rxn04750), EC 1.1.1.35
   NADH + H+ + 3-Oxoadipyl-CoA => NAD + (3S)-3-Hydroxyadipyl-CoA  (cytosol)

8. (3S)-3-hydroxyacyl-CoA hydro-lyase (rxn04751), EC 4.2.1.17
   H2O + 5-Carboxy-2-pentenoyl-CoA => (3S)-3-Hydroxyadipyl-CoA  (cytosol)